# De Novo Triacylglycerol Biosynthesis TG(21:0/19:0/18:0) (SMP0026476, PW027351)

Organism: Homo sapiens
Category: Metabolite Pathway / Metabolic

## Reactions and transport
1. NADH + Dihydroxyacetone phosphate + Hydrogen Ion => NAD + Glycerol 3-phosphate; enzyme: Glycerol-3-phosphate dehydrogenase [NAD(+)], cytoplasmic (GPD1)
2. Heneicosanoyl-CoA + Glycerol 3-phosphate => Coenzyme A + LPA(21:0/0:0); enzyme: Glycerol-3-phosphate acyltransferase 1, mitochondrial (GPAM)
3. Nonadecanoyl-CoA + LPA(21:0/0:0) => Coenzyme A + PA(21:0/19:0); enzyme: 1-acyl-sn-glycerol-3-phosphate acyltransferase alpha (AGPAT1)
4. Water + PA(21:0/19:0) => DG(21:0/19:0/0:0) + Phosphate; enzyme: Phosphatidate phosphatase LPIN1 (LPIN1)
5. Stearoyl-CoA + DG(21:0/19:0/0:0) => Coenzyme A + TG(21:0/19:0/18:0); enzyme: Diacylglycerol O-acyltransferase 1 (DGAT1)

## Linked pathways
Glycolysis via Dihydroxyacetone phosphate

## Proteins
Glycerol-3-phosphate acyltransferase 1, mitochondrial (GPAM, Q9HCL2); Glycerol-3-phosphate dehydrogenase [NAD(+)], cytoplasmic (GPD1, P21695); 1-acyl-sn-glycerol-3-phosphate acyltransferase alpha (AGPAT1, Q99943); Diacylglycerol O-acyltransferase 1 (DGAT1, O75907); Phosphatidate phosphatase LPIN1 (LPIN1, Q14693)

## Metabolites
Coenzyme A; DG(21:0/19:0/0:0); Dihydroxyacetone phosphate; Glycerol 3-phosphate; Heneicosanoyl-CoA; Hydrogen Ion; LPA(21:0/0:0); NAD; NADH; Nonadecanoyl-CoA; PA(21:0/19:0); Phosphate; Stearoyl-CoA; TG(21:0/19:0/18:0); Water

## Description
A triglyceride (TG, triacylglycerol, TAG, or triacylglyceride) is an ester derived from glycerol and three fatty acids. Triglycerides are the main constituents of body fat in humans and other animals, as well as vegetable fat. They are also present in the blood to enable the bidirectional transference of adipose fat and blood glucose from the liver, and are a major component of human skin oils. (Wikipedia) De novo biosynthesis of triglycerides is also known as the phosphatidic acid pathway, and it is mainly associated with the liver and adipose tissue. All membrane-localized enzymes are coloured dark green in the image. First, dihydroxyacetone phosphate (or glycerone phosphate) from glycolysis is used by the cytosolic enzyme glycerol-3-phosphate dehydrogenase [NAD(+)] to synthesize sn-glycerol 3-phosphate. Second, the mitochondrial outer membrane enzyme glycerol-3-phosphate acyltransferase esterifies an acyl-group to the sn-1 position of sn-glycerol 3-phosphate to form 1-acyl-sn-glycerol 3-phosphate (lysophosphatidic acid or LPA). The next three steps are localized to the endoplasmic reticulum membrane. The enzyme 1-acyl-sn-glycerol-3-phosphate acyltransferase converts LPA into phosphatidic acid (1,2-diacyl-sn-glycerol 3-phosphate) by esterifying an acyl-group to the sn-2 position of the glycerol backbone. Next, magnesium-dependent phosphatidate phosphatase catalyzes the conversion of phosphatidic acid into diacylglycerol. Last, the enzyme diacylglycerol O-acyltransferase synthesizes triacylglycerol from diacylglycerol and a fatty acyl-CoA.

## References
PMID 18238778, PMID 21873652, PMID 16214399, PMID 8944226, PMID 24549054, PMID 7772607, PMID 14702039, PMID 17974005